Tyrosine metabolism in Clostridium sp. SN20
Subsystem of 1776383.0 (lanl/friendlyNets), a genome-scale metabolic model of Clostridium sp. SN20. It holds 4 reactions and 3 genes.
The model file names no subsystems; reactions are grouped by the subsystem or pathway that their identifiers have in BiGG, VMH, KEGG or MetaCyc, so a group may be only a fragment of its pathway.

reaction | equation | compartment | EC | gene rule | PMID
rxn00993_c0: 4-fumarylacetoacetate fumarylhydrolase | H+ + Fumarate + Acetoacetate ⇌ Fumarylacetoacetate + H2O | cytosol | 3.7.1.2 | WP_268060791.1 | -
rxn00529_c0: L-tyrosine carboxy-lyase (tyramine-forming) | H+ + L-Tyrosine → Tyramine + CO2 | cytosol | 4.1.1.25, 4.1.1.28 | WP_268060451.1 | -
rxn01499_c0: 3,4-Dihydroxy-L-phenylalanine carboxy-lyase | L-Dopa + H+ → Dopamine + CO2 | cytosol | 4.1.1.25, 4.1.1.28 | WP_268060451.1 | -
rxn03041_c0: 5-Oxopent-3-ene-1,2,5-tricarboxylate carboxy-lyase | 5-Carboxy-2-oxohept-3-enedioate + H+ → 2-Hydroxyhepta-2,4-dienedioate + CO2 | cytosol | 4.1.1.68 | WP_268062315.1 | -

Genes: WP_268060791.1, WP_268060451.1, WP_268062315.1